A KEGG organism pathway
Organism: Corynebacterium sp. ATCC 6931 (Prokaryotes > Bacteria > Actinomycetota > Corynebacterium) (part 1 of 2)
Projected from a reference pathway through KEGG orthologs, so not all of it need apply to this organism.

## Reaction sequence 1
1) Pyruvate <=> (S)-2-Acetolactate. (S)-2-Acetolactate + CO2 <=> 2 Pyruvate (R00226, EC 2.2.1.6). Catalysed by acetolactate synthase I/II/III large subunit: ilvB (DR71_1918), DR71_358; acetolactate synthase I/III small subunit: ilvN (DR71_1919).
2) (S)-2-Acetolactate <=> 3-Hydroxy-3-methyl-2-oxobutanoic acid (R05071, EC 1.1.1.86). Catalysed by ketol-acid reductoisomerase: ilvC (DR71_1920).
3) 3-Hydroxy-3-methyl-2-oxobutanoic acid <=> (R)-2,3-Dihydroxy-3-methylbutanoate. (R)-2,3-Dihydroxy-3-methylbutanoate + NADP+ <=> 3-Hydroxy-3-methyl-2-oxobutanoic acid + NADPH + H+ (R04440, EC 1.1.1.86). Catalysed by ketol-acid reductoisomerase: ilvC.
Alternative to steps 2-3: (S)-2-Acetolactate => (R)-2,3-Dihydroxy-3-methylbutanoate. (R)-2,3-Dihydroxy-3-methylbutanoate + NADP+ <=> (S)-2-Acetolactate + NADPH + H+ (R04439, EC 1.1.1.86). Catalysed by ketol-acid reductoisomerase: ilvC.
4) (R)-2,3-Dihydroxy-3-methylbutanoate <=> 3-Methyl-2-oxobutanoic acid. (R)-2,3-Dihydroxy-3-methylbutanoate <=> 3-Methyl-2-oxobutanoic acid + H2O (R04441, EC 4.2.1.9). Catalysed by dihydroxy-acid dehydratase: ilvD (DR71_1915).
5) 3-Methyl-2-oxobutanoic acid <=> L-Valine. L-Valine + 2-Oxoglutarate <=> 3-Methyl-2-oxobutanoic acid + L-Glutamate (R01214, EC 2.6.1.42). Catalysed by branched-chain amino acid aminotransferase: ilvE (DR71_334).
6) New starting compound: 2-Oxobutanoate <=> (S)-2-Aceto-2-hydroxybutanoate. Pyruvate + 2-Oxobutanoate <=> (S)-2-Aceto-2-hydroxybutanoate + CO2 (R08648, EC 2.2.1.6). Catalysed by acetolactate synthase I/II/III large subunit: ilvB, DR71_358; acetolactate synthase I/III small subunit: ilvN.
7) (S)-2-Aceto-2-hydroxybutanoate <=> (R)-3-Hydroxy-3-methyl-2-oxopentanoate (R05069, EC 1.1.1.86). Catalysed by ketol-acid reductoisomerase: ilvC.
8) (R)-3-Hydroxy-3-methyl-2-oxopentanoate <=> (R)-2,3-Dihydroxy-3-methylpentanoate. (R)-2,3-Dihydroxy-3-methylpentanoate + NADP+ <=> (R)-3-Hydroxy-3-methyl-2-oxopentanoate + NADPH + H+ (R05068, EC 1.1.1.86). Catalysed by ketol-acid reductoisomerase: ilvC.
9) (R)-2,3-Dihydroxy-3-methylpentanoate <=> (S)-3-Methyl-2-oxopentanoic acid. (R)-2,3-Dihydroxy-3-methylpentanoate <=> (S)-3-Methyl-2-oxopentanoic acid + H2O (R05070, EC 4.2.1.9). Catalysed by dihydroxy-acid dehydratase: ilvD.
10) (S)-3-Methyl-2-oxopentanoic acid <=> L-Isoleucine. L-Isoleucine + 2-Oxoglutarate <=> (S)-3-Methyl-2-oxopentanoic acid + L-Glutamate (R02199, EC 2.6.1.42). Catalysed by branched-chain amino acid aminotransferase: ilvE.

## Reaction sequence 2
1) 5-Phospho-alpha-D-ribose 1-diphosphate <=> 1-(5-Phospho-D-ribosyl)-ATP. 1-(5-Phospho-D-ribosyl)-ATP + Diphosphate <=> ATP + 5-Phospho-alpha-D-ribose 1-diphosphate (R01071, EC 2.4.2.17). Catalysed by ATP phosphoribosyltransferase: hisG (DR71_56).
2) 1-(5-Phospho-D-ribosyl)-ATP <=> Phosphoribosyl-AMP. 1-(5-Phospho-D-ribosyl)-ATP + H2O <=> Phosphoribosyl-AMP + Diphosphate (R04035, EC 3.6.1.31). Catalysed by phosphoribosyl-ATP pyrophosphohydrolase: hisE (DR71_55).
3) Phosphoribosyl-AMP <=> 5-(5-Phospho-D-ribosylaminoformimino)-1-(5-phosphoribosyl)-imidazole-4-carboxamide. Phosphoribosyl-AMP + H2O <=> 5-(5-Phospho-D-ribosylaminoformimino)-1-(5-phosphoribosyl)-imidazole-4-carboxamide (R04037, EC 3.5.4.19). Catalysed by phosphoribosyl-AMP cyclohydrolase: DR71_229.
4) 5-(5-Phospho-D-ribosylaminoformimino)-1-(5-phosphoribosyl)-imidazole-4-carboxamide <=> N-(5'-Phospho-D-1'-ribulosylformimino)-5-amino-1-(5''-phospho-D-ribosyl)-4-imidazolecarboxamide (R04640, EC 5.3.1.16). Catalysed by phosphoribosyl isomerase A: DR71_232.
5) N-(5'-Phospho-D-1'-ribulosylformimino)-5-amino-1-(5''-phospho-D-ribosyl)-4-imidazolecarboxamide <=> D-erythro-1-(Imidazol-4-yl)glycerol 3-phosphate. N-(5'-Phospho-D-1'-ribulosylformimino)-5-amino-1-(5''-phospho-D-ribosyl)-4-imidazolecarboxamide + L-Glutamine <=> D-erythro-1-(Imidazol-4-yl)glycerol 3-phosphate + 1-(5'-Phosphoribosyl)-5-amino-4-imidazolecarboxamide + L-Glutamate (R04558, EC 4.3.2.10). Catalysed by imidazole glycerol-phosphate synthase subunit HisF: hisF (DR71_230); imidazole glycerol-phosphate synthase subunit HisH: hisH (DR71_233).
6) D-erythro-1-(Imidazol-4-yl)glycerol 3-phosphate <=> 3-(Imidazol-4-yl)-2-oxopropyl phosphate. D-erythro-1-(Imidazol-4-yl)glycerol 3-phosphate <=> 3-(Imidazol-4-yl)-2-oxopropyl phosphate + H2O (R03457, EC 4.2.1.19). Catalysed by imidazoleglycerol-phosphate dehydratase: hisB (DR71_239).
7) 3-(Imidazol-4-yl)-2-oxopropyl phosphate <=> L-Histidinol phosphate. L-Histidinol phosphate + 2-Oxoglutarate <=> 3-(Imidazol-4-yl)-2-oxopropyl phosphate + L-Glutamate (R03243, EC 2.6.1.9). Catalysed by histidinol-phosphate aminotransferase: DR71_1190, hisC (DR71_240), DR71_370.
8) L-Histidinol phosphate <=> L-Histidinol. L-Histidinol phosphate + H2O <=> L-Histidinol + Orthophosphate (R03013, EC 3.1.3.15). Catalysed by histidinol-phosphatase: hisN (DR71_557).
9) L-Histidinol <=> L-Histidinal. L-Histidinol + NAD+ <=> L-Histidinal + NADH + H+ (R03012, EC 1.1.1.23). Catalysed by histidinol dehydrogenase: hisD (DR71_241).
10) L-Histidinal <=> L-Histidine. L-Histidinal + H2O + NAD+ <=> L-Histidine + NADH + H+ (R01163, EC 1.1.1.23). Catalysed by histidinol dehydrogenase: hisD.

## Reaction sequence 3
1) L-Glutamyl-tRNA(Glu) <=> (S)-4-Amino-5-oxopentanoate. L-Glutamyl-tRNA(Glu) + NADPH + H+ <=> (S)-4-Amino-5-oxopentanoate + tRNA(Glu) + NADP+ (R04109, EC 1.2.1.70). Catalysed by glutamyl-tRNA reductase: hemA (DR71_1362).
2) (S)-4-Amino-5-oxopentanoate <=> 5-Aminolevulinate. 5-Aminolevulinate <=> (S)-4-Amino-5-oxopentanoate (R02272, EC 5.4.3.8). Catalysed by glutamate-1-semialdehyde 2,1-aminomutase: hemL (DR71_1369).
3) 5-Aminolevulinate <=> Porphobilinogen. 2 5-Aminolevulinate <=> Porphobilinogen + 2 H2O (R00036, EC 4.2.1.24). Catalysed by porphobilinogen synthase: DR71_1365.
4) Porphobilinogen <=> Hydroxymethylbilane. 4 Porphobilinogen + H2O <=> Hydroxymethylbilane + 4 Ammonia (R00084, EC 2.5.1.61). Catalysed by hydroxymethylbilane synthase: hemC (DR71_1363).
5) Hydroxymethylbilane <=> Uroporphyrinogen III. Hydroxymethylbilane <=> Uroporphyrinogen III + H2O (R03165, EC 4.2.1.75). Catalysed by uroporphyrinogen III methyltransferase / synthase: DR71_1364.
6) Uroporphyrinogen III <=> Precorrin 2. 2 S-Adenosyl-L-methionine + Uroporphyrinogen III <=> 2 S-Adenosyl-L-homocysteine + Precorrin 2 (R03194, EC 2.1.1.107). Catalysed by uroporphyrin-III C-methyltransferase / precorrin-2 dehydrogenase / sirohydrochlorin ferrochelatase: cobA (DR71_2021); uroporphyrinogen III methyltransferase / synthase: DR71_1364.
7) Precorrin 2 <=> Sirohydrochlorin. Precorrin 2 + NAD+ <=> Sirohydrochlorin + NADH + H+ (R03947, EC 1.3.1.76). Catalysed by uroporphyrin-III C-methyltransferase / precorrin-2 dehydrogenase / sirohydrochlorin ferrochelatase: cobA.
8) Sirohydrochlorin <=> Siroheme. Siroheme + 2 H+ <=> Fe2+ + Sirohydrochlorin (R02864, EC 4.99.1.4). Catalysed by uroporphyrin-III C-methyltransferase / precorrin-2 dehydrogenase / sirohydrochlorin ferrochelatase: cobA.

## Reaction sequence 4
1) Acetyl-CoA <=> Acetoacetyl-CoA. 2 Acetyl-CoA <=> CoA + Acetoacetyl-CoA (R00238, EC 2.3.1.9). Catalysed by acetyl-CoA C-acetyltransferase: DR71_1569, DR71_714, DR71_926.
2) Acetoacetyl-CoA + Acetyl-CoA <=> (S)-3-Hydroxy-3-methylglutaryl-CoA. (S)-3-Hydroxy-3-methylglutaryl-CoA + CoA <=> Acetyl-CoA + H2O + Acetoacetyl-CoA (R01978, EC 2.3.3.10). Catalysed by hydroxymethylglutaryl-CoA synthase: DR71_1490.
3) (S)-3-Hydroxy-3-methylglutaryl-CoA <=> (R)-Mevalonate. (R)-Mevalonate + CoA + 2 NADP+ <=> (S)-3-Hydroxy-3-methylglutaryl-CoA + 2 NADPH + 2 H+ (R02082, EC 1.1.1.34). Catalysed by hydroxymethylglutaryl-CoA reductase (NADPH): DR71_1489.
4) (R)-Mevalonate <=> (R)-5-Phosphomevalonate. ATP + (R)-Mevalonate <=> ADP + (R)-5-Phosphomevalonate (R02245, EC 2.7.1.36). Catalysed by mevalonate kinase: mvk (DR71_1486).
5) (R)-5-Phosphomevalonate <=> (R)-5-Diphosphomevalonate. ATP + (R)-5-Phosphomevalonate <=> ADP + (R)-5-Diphosphomevalonate (R03245, EC 2.7.4.2). Catalysed by phosphomevalonate kinase: DR71_1488.
6) (R)-5-Diphosphomevalonate <=> Isopentenyl diphosphate. ATP + (R)-5-Diphosphomevalonate <=> ADP + Orthophosphate + Isopentenyl diphosphate + CO2 (R01121, EC 4.1.1.33). Catalysed by diphosphomevalonate decarboxylase: mvaD (DR71_1487).
7) Isopentenyl diphosphate <=> Dimethylallyl diphosphate (R01123, EC 5.3.3.2). Catalysed by isopentenyl-diphosphate Delta-isomerase: idi (DR71_1485).

## Reaction sequence 5
1) Acetyl-CoA + Oxaloacetate <=> Citrate. Citrate + CoA <=> Acetyl-CoA + H2O + Oxaloacetate (R00351, EC 2.3.3.1). Catalysed by citrate synthase: gltA (DR71_647).
2) Citrate <=> cis-Aconitate. Citrate <=> cis-Aconitate + H2O (R01325, EC 4.2.1.3). Catalysed by aconitate hydratase: acnA (DR71_26).
3) cis-Aconitate <=> Isocitrate. Isocitrate <=> cis-Aconitate + H2O (R01900, EC 4.2.1.3). Catalysed by aconitate hydratase: acnA.
4) Isocitrate <=> Glyoxylate. Isocitrate <=> Succinate + Glyoxylate (R00479, EC 4.1.3.1). Catalysed by isocitrate/methylisocitrate lyase: aceA (DR71_1334).
5) Acetyl-CoA + Glyoxylate <=> (S)-Malate. (S)-Malate + CoA <=> Acetyl-CoA + H2O + Glyoxylate (R00472, EC 2.3.3.9). Catalysed by malate synthase: glcB (DR71_1335).
6) (S)-Malate <=> Oxaloacetate. (S)-Malate + NAD+ <=> Oxaloacetate + NADH + H+ (R00342, EC 1.1.1.37). Catalysed by malate dehydrogenase: mdh (DR71_1712).

## Reaction sequence 6
1) L-Aspartate <=> 4-Phospho-L-aspartate. ATP + L-Aspartate <=> ADP + 4-Phospho-L-aspartate (R00480, EC 2.7.2.4). Catalysed by aspartate kinase: DR71_1241.
2) 4-Phospho-L-aspartate <=> L-Aspartate 4-semialdehyde. L-Aspartate 4-semialdehyde + Orthophosphate + NADP+ <=> 4-Phospho-L-aspartate + NADPH + H+ (R02291, EC 1.2.1.11). Catalysed by aspartate-semialdehyde dehydrogenase: asd (DR71_1242).
3) L-Aspartate 4-semialdehyde <=> L-Homoserine. L-Homoserine + NAD+ <=> L-Aspartate 4-semialdehyde + NADH + H+ (R01773, EC 1.1.1.3). Catalysed by homoserine dehydrogenase: hom (DR71_1863). Alternatively: L-Homoserine + NADP+ <=> L-Aspartate 4-semialdehyde + NADPH + H+ (R01775, EC 1.1.1.3). Catalysed by homoserine dehydrogenase: hom.
4) L-Homoserine <=> O-Phospho-L-homoserine. ATP + L-Homoserine <=> ADP + O-Phospho-L-homoserine (R01771, EC 2.7.1.39). Catalysed by homoserine kinase: thrB (DR71_1864).
5) O-Phospho-L-homoserine <=> L-Threonine. O-Phospho-L-homoserine + H2O <=> L-Threonine + Orthophosphate (R01466, EC 4.2.3.1). Catalysed by threonine synthase: thrC (DR71_357).

## Reaction sequence 7 (genes listed for only part of it)
1) Geranylgeranyl diphosphate <=> Prephytoene diphosphate. 2 Geranylgeranyl diphosphate <=> Diphosphate + Prephytoene diphosphate (R02065, EC 2.5.1.32). Catalysed by 15-cis-phytoene synthase: DR71_308.
2) Prephytoene diphosphate <=> 15-cis-Phytoene. Prephytoene diphosphate <=> Diphosphate + 15-cis-Phytoene (R04218, EC 2.5.1.32). Catalysed by 15-cis-phytoene synthase: DR71_308.
3) 15-cis-Phytoene <=> 15,9'-dicis-Phytofluene. Reaction R09653. No gene is listed for this step.
4) 15,9'-dicis-Phytofluene <=> 9,15,9'-tricis-zeta-Carotene. Reaction R09654. No gene is listed for this step.
5) 9,15,9'-tricis-zeta-Carotene <=> 9,9'-dicis-zeta-Carotene. Reaction R09655. No gene is listed for this step.
6) 9,9'-dicis-zeta-Carotene <=> 7,9,9'-tricis-Neurosporene. Reaction R09656. No gene is listed for this step.
7) 7,9,9'-tricis-Neurosporene <=> 7,9,7',9'-tetracis-Lycopene. Reaction R09658. No gene is listed for this step.
8) 7,9,7',9'-tetracis-Lycopene <=> Lycopene. Reaction R07512. No gene is listed for this step.
9) From the product of step 2: 15-cis-Phytoene <=> all-trans-Phytofluene. 15-cis-Phytoene + Acceptor <=> all-trans-Phytofluene + Reduced acceptor (R09692, EC 1.3.99.28, 1.3.99.29, 1.3.99.31). Catalysed by phytoene desaturase: crtI (DR71_306).
10) all-trans-Phytofluene <=> all-trans-zeta-Carotene. all-trans-Phytofluene + Acceptor <=> all-trans-zeta-Carotene + Reduced acceptor (R04787, EC 1.3.99.28, 1.3.99.29, 1.3.99.31). Catalysed by phytoene desaturase: crtI.
11) all-trans-zeta-Carotene <=> all-trans-Neurosporene. all-trans-zeta-Carotene + Reduced acceptor + Oxygen <=> all-trans-Neurosporene + 2 H2O + Acceptor (R04798, EC 1.3.99.26, 1.3.99.28, 1.3.99.31). Catalysed by phytoene desaturase: crtI.
12) all-trans-Neurosporene <=> Lycopene. all-trans-Neurosporene + Reduced acceptor + Oxygen <=> Lycopene + Acceptor + 2 H2O (R04800, EC 1.3.99.26, 1.3.99.31). Catalysed by phytoene desaturase: crtI.

## Reaction sequence 8
1) L-Valine <=> 3-Methyl-2-oxobutanoic acid. Reaction R01214 (ilvE), as in step 5 of reaction sequence 1.
2) 3-Methyl-2-oxobutanoic acid <=> 2-Dehydropantoate. 5,10-Methylenetetrahydrofolate + 3-Methyl-2-oxobutanoic acid + H2O <=> Tetrahydrofolate + 2-Dehydropantoate (R01226, EC 2.1.2.11). Catalysed by 3-methyl-2-oxobutanoate hydroxymethyltransferase: panB (DR71_363).
3) 2-Dehydropantoate <=> (R)-Pantoate. (R)-Pantoate + NADP+ <=> 2-Dehydropantoate + NADPH + H+ (R02472, EC 1.1.1.169). Catalysed by 2-dehydropantoate 2-reductase: DR71_351.
4) New starting compound: L-Aspartate <=> beta-Alanine. L-Aspartate <=> beta-Alanine + CO2 (R00489, EC 4.1.1.11). Catalysed by aspartate 1-decarboxylase: panD (DR71_797).
5) (R)-Pantoate + beta-Alanine <=> Pantothenate. ATP + (R)-Pantoate + beta-Alanine <=> AMP + Diphosphate + Pantothenate (R02473, EC 6.3.2.1). Catalysed by pantoate--beta-alanine ligase: panC (DR71_798).

## Reaction sequence 9
1) 3-Methyl-2-oxobutanoic acid + Acetyl-CoA <=> alpha-Isopropylmalate. alpha-Isopropylmalate + CoA <=> Acetyl-CoA + 3-Methyl-2-oxobutanoic acid + H2O (R01213, EC 2.3.3.13). Catalysed by 2-isopropylmalate synthase: leuA (DR71_1236).
2) alpha-Isopropylmalate <=> (2R,3S)-3-Isopropylmalate. alpha-Isopropylmalate <=> 2-Isopropylmaleate + H2O (R03968, EC 4.2.1.33). Catalysed by 3-isopropylmalate/(R)-2-methylmalate dehydratase large subunit: leuC (DR71_1956); 3-isopropylmalate/(R)-2-methylmalate dehydratase small subunit: leuD (DR71_1957). Then: (2R,3S)-3-Isopropylmalate <=> 2-Isopropylmaleate + H2O (R04001, EC 4.2.1.33). Catalysed by 3-isopropylmalate/(R)-2-methylmalate dehydratase large subunit: leuC; 3-isopropylmalate/(R)-2-methylmalate dehydratase small subunit: leuD.
3) (2R,3S)-3-Isopropylmalate => 4-Methyl-2-oxopentanoate. (2R,3S)-3-Isopropylmalate + NAD+ <=> (2S)-2-Isopropyl-3-oxosuccinate + NADH + H+ (R04426, EC 1.1.1.85). Catalysed by 3-isopropylmalate dehydrogenase: DR71_1927. Then: 4-Methyl-2-oxopentanoate + CO2 <=> (2S)-2-Isopropyl-3-oxosuccinate (R01652). Non-enzymatic.

## Reaction sequence 10
1) D-Glucose 1-phosphate <=> dTDP-glucose. dTTP + D-Glucose 1-phosphate <=> Diphosphate + dTDP-glucose (R02328, EC 2.7.7.24). Catalysed by glucose-1-phosphate thymidylyltransferase: rfbA (DR71_1379).
2) dTDP-glucose <=> dTDP-4-oxo-6-deoxy-D-glucose. dTDP-glucose <=> dTDP-4-oxo-6-deoxy-D-glucose + H2O (R06513, EC 4.2.1.46). Catalysed by dTDP-glucose 4,6-dehydratase: rfbB (DR71_1376).
3) dTDP-4-oxo-6-deoxy-D-glucose <=> dTDP-4-dehydro-beta-L-rhamnose (R06514, EC 5.1.3.13). Catalysed by dTDP-4-dehydrorhamnose 3,5-epimerase: rmlC (DR71_1377).
4) dTDP-4-dehydro-beta-L-rhamnose <=> dTDP-L-rhamnose. dTDP-L-rhamnose + NADP+ <=> dTDP-4-dehydro-beta-L-rhamnose + NADPH + H+ (R02777, EC 1.1.1.133). Catalysed by dTDP-4-dehydrorhamnose reductase: rfbD (DR71_1585).

## Reaction sequence 11
1) Dimethylallyl diphosphate + Isopentenyl diphosphate <=> Geranyl diphosphate. Dimethylallyl diphosphate + Isopentenyl diphosphate <=> Diphosphate + Geranyl diphosphate (R01658, EC 2.5.1.1). Catalysed by geranylgeranyl diphosphate synthase, type I: DR71_305.
2) Geranyl diphosphate + Isopentenyl diphosphate <=> trans,trans-Farnesyl diphosphate. Geranyl diphosphate + Isopentenyl diphosphate <=> Diphosphate + trans,trans-Farnesyl diphosphate (R02003, EC 2.5.1.10). Catalysed by geranylgeranyl diphosphate synthase, type I: DR71_305.
3) trans,trans-Farnesyl diphosphate + Isopentenyl diphosphate <=> Geranylgeranyl diphosphate. trans,trans-Farnesyl diphosphate + Isopentenyl diphosphate <=> Diphosphate + Geranylgeranyl diphosphate (R02061, EC 2.5.1.29). Catalysed by geranylgeranyl diphosphate synthase, type I: DR71_305.

## Reaction sequence 12
1) L-Serine <=> O-Acetyl-L-serine. L-Serine + Acetyl-CoA <=> O-Acetyl-L-serine + CoA (R00586, EC 2.3.1.30). Catalysed by serine O-acetyltransferase: cysE (DR71_682).
2) O-Acetyl-L-serine + Hydrogen sulfide <=> L-Cysteine. O-Acetyl-L-serine + Hydrogen sulfide <=> L-Cysteine + Acetate (R00897, EC 2.5.1.47). Catalysed by cysteine synthase: cysK (DR71_681).

## Reaction sequence 13 (genes listed for only part of it)
1) L-Glutamate <=> L-Glutamyl-tRNA(Glu). tRNA(Glu) + L-Glutamate + ATP <=> L-Glutamyl-tRNA(Glu) + Diphosphate + AMP (R05578, EC 6.1.1.17). Catalysed by glutamyl-tRNA synthetase: gluQ (DR71_1211), gltX (DR71_1936).
2) L-Glutamyl-tRNA(Glu) <=> (S)-4-Amino-5-oxopentanoate. Reaction R04109 (hemA), as in step 1 of reaction sequence 3.
3) (S)-4-Amino-5-oxopentanoate <=> 5-Aminolevulinate. Reaction R02272 (hemL), as in step 2 of reaction sequence 3.
4) 5-Aminolevulinate <=> Porphobilinogen. Reaction R00036 (DR71_1365), as in step 3 of reaction sequence 3.
5) Porphobilinogen <=> Hydroxymethylbilane. Reaction R00084 (hemC), as in step 4 of reaction sequence 3.
6) Hydroxymethylbilane <=> Uroporphyrinogen III. Reaction R03165 (DR71_1364), as in step 5 of reaction sequence 3.
7) Uroporphyrinogen III <=> Coproporphyrinogen III. Uroporphyrinogen III <=> Coproporphyrinogen III + 4 CO2 (R03197, EC 4.1.1.37). Catalysed by uroporphyrinogen decarboxylase: hemE (DR71_2110).
8) Coproporphyrinogen III <=> Protoporphyrinogen IX. Reaction R03220 or R06895. No gene is listed for this step.
9) Protoporphyrinogen IX <=> Protoporphyrin. Protoporphyrinogen IX + 3 Oxygen <=> Protoporphyrin + 3 Hydrogen peroxide (R03222, EC 1.3.3.4). Catalysed by protoporphyrinogen/coproporphyrinogen III oxidase: hemG (DR71_2111).
10) Protoporphyrin <=> Heme. Protoporphyrin + Fe2+ <=> Heme + 2 H+ (R00310, EC 4.98.1.1). Catalysed by protoporphyrin/coproporphyrin ferrochelatase: hemH (DR71_32).

## Reaction sequence 14 (genes listed for only part of it)
1) GTP <=> 2,5-Diamino-6-(5-phospho-D-ribosylamino)pyrimidin-4(3H)-one. GTP + 4 H2O <=> Formate + 2,5-Diamino-6-(5-phospho-D-ribosylamino)pyrimidin-4(3H)-one + 2 Orthophosphate (R00425, EC 3.5.4.25). Catalysed by 3,4-dihydroxy 2-butanone 4-phosphate synthase / GTP cyclohydrolase II: ribA (DR71_2184).
2) 2,5-Diamino-6-(5-phospho-D-ribosylamino)pyrimidin-4(3H)-one <=> 5-Amino-6-(5'-phosphoribosylamino)uracil. 2,5-Diamino-6-(5-phospho-D-ribosylamino)pyrimidin-4(3H)-one + H2O <=> 5-Amino-6-(5'-phosphoribosylamino)uracil + Ammonia (R03459, EC 3.5.4.26). Catalysed by diaminohydroxyphosphoribosylaminopyrimidine deaminase / 5-amino-6-(5-phosphoribosylamino)uracil reductase: ribD (DR71_2182).
3) 5-Amino-6-(5'-phosphoribosylamino)uracil <=> 5-Amino-6-(5'-phospho-D-ribitylamino)uracil. 5-Amino-6-(5'-phospho-D-ribitylamino)uracil + NADP+ <=> 5-Amino-6-(5'-phosphoribosylamino)uracil + NADPH + H+ (R03458, EC 1.1.1.193). Catalysed by diaminohydroxyphosphoribosylaminopyrimidine deaminase / 5-amino-6-(5-phosphoribosylamino)uracil reductase: ribD.
4) 5-Amino-6-(5'-phospho-D-ribitylamino)uracil <=> 5-Amino-6-(1-D-ribitylamino)uracil. Reaction R07280. No gene is listed for this step.
5) New starting compound: D-Ribulose 5-phosphate <=> L-3,4-Dihydroxybutan-2-one 4-phosphate. D-Ribulose 5-phosphate <=> L-3,4-Dihydroxybutan-2-one 4-phosphate + Formate (R07281, EC 4.1.99.12). Catalysed by 3,4-dihydroxy 2-butanone 4-phosphate synthase / GTP cyclohydrolase II: ribA.
6) 5-Amino-6-(1-D-ribitylamino)uracil + L-3,4-Dihydroxybutan-2-one 4-phosphate <=> 6,7-Dimethyl-8-(D-ribityl)lumazine. 5-Amino-6-(1-D-ribitylamino)uracil + L-3,4-Dihydroxybutan-2-one 4-phosphate <=> 6,7-Dimethyl-8-(D-ribityl)lumazine + 2 H2O + Orthophosphate (R04457, EC 2.5.1.78). Catalysed by 6,7-dimethyl-8-ribityllumazine synthase: ribH (DR71_2185).
7) 6,7-Dimethyl-8-(D-ribityl)lumazine <=> Riboflavin. 2 6,7-Dimethyl-8-(D-ribityl)lumazine <=> Riboflavin + 5-Amino-6-(1-D-ribitylamino)uracil (R00066, EC 2.5.1.9). Catalysed by riboflavin synthase: ribE (DR71_2183).
8) Riboflavin <=> FMN. ATP + Riboflavin <=> ADP + FMN (R00549, EC 2.7.1.26). Catalysed by riboflavin kinase / FMN adenylyltransferase: ribF (DR71_2036).
9) FMN <=> FAD. ATP + FMN <=> Diphosphate + FAD (R00161, EC 2.7.7.2). Catalysed by riboflavin kinase / FMN adenylyltransferase: ribF.

## Reaction sequence 15 (genes listed for only part of it)
1) Chorismate <=> Isochorismate (R01717, EC 5.4.4.2). Catalysed by isochorismate synthase: DR71_1931.
2) Isochorismate <=> 2-Succinyl-5-enolpyruvyl-6-hydroxy-3-cyclohexene-1-carboxylate. Isochorismate + 2-Oxoglutarate <=> 2-Succinyl-5-enolpyruvyl-6-hydroxy-3-cyclohexene-1-carboxylate + CO2 (R08165, EC 2.2.1.9). Catalysed by 2-succinyl-5-enolpyruvyl-6-hydroxy-3-cyclohexene-1-carboxylate synthase: menD (DR71_1396).
3) 2-Succinyl-5-enolpyruvyl-6-hydroxy-3-cyclohexene-1-carboxylate <=> (1R,6R)-6-Hydroxy-2-succinylcyclohexa-2,4-diene-1-carboxylate. Reaction R08166. No gene is listed for this step.
4) (1R,6R)-6-Hydroxy-2-succinylcyclohexa-2,4-diene-1-carboxylate <=> 2-Succinylbenzoate. 2-Succinylbenzoate + H2O <=> (1R,6R)-6-Hydroxy-2-succinylcyclohexa-2,4-diene-1-carboxylate (R04031, EC 4.2.1.113). Catalysed by o-succinylbenzoate synthase: DR71_1395.
5) 2-Succinylbenzoate <=> 2-Succinylbenzoyl-CoA. ATP + 2-Succinylbenzoate + CoA <=> AMP + Diphosphate + 2-Succinylbenzoyl-CoA (R04030, EC 6.2.1.26). Catalysed by o-succinylbenzoate---CoA ligase: DR71_1383.
6) 2-Succinylbenzoyl-CoA <=> 1,4-Dihydroxy-2-naphthoyl-CoA. 2-Succinylbenzoyl-CoA <=> 1,4-Dihydroxy-2-naphthoyl-CoA + H2O (R07263, EC 4.1.3.36). Catalysed by naphthoate synthase: menB (DR71_1394).
7) 1,4-Dihydroxy-2-naphthoyl-CoA <=> 1,4-Dihydroxy-2-naphthoate. 1,4-Dihydroxy-2-naphthoyl-CoA + H2O <=> 1,4-Dihydroxy-2-naphthoate + CoA (R07262, EC 3.1.2.28). Catalysed by 1,4-dihydroxy-2-naphthoyl-CoA hydrolase: DR71_98.
8) 1,4-Dihydroxy-2-naphthoate + all-trans-Polyprenyl diphosphate <=> Demethylmenaquinol. all-trans-Polyprenyl diphosphate + 1,4-Dihydroxy-2-naphthoate <=> Demethylmenaquinol + Diphosphate + CO2 (R10757, EC 2.5.1.74). Catalysed by 1,4-dihydroxy-2-naphthoate polyprenyltransferase: menA (DR71_1382).
9) Demethylmenaquinol <=> Menaquinol. Demethylmenaquinol + S-Adenosyl-L-methionine <=> Menaquinol + S-Adenosyl-L-homocysteine (R09736, EC 2.1.1.163). Catalysed by demethylmenaquinone methyltransferase / 2-methoxy-6-polyprenyl-1,4-benzoquinol methylase: DR71_1399.

## Reaction sequence 16 (genes listed for only part of it)
1) L-Aspartate <=> 4-Phospho-L-aspartate. Reaction R00480 (DR71_1241), as in step 1 of reaction sequence 6.
2) 4-Phospho-L-aspartate <=> L-Aspartate 4-semialdehyde. Reaction R02291 (asd), as in step 2 of reaction sequence 6.
3) L-Aspartate 4-semialdehyde <=> (2S,4S)-4-Hydroxy-2,3,4,5-tetrahydrodipicolinate. L-Aspartate 4-semialdehyde + Pyruvate <=> (2S,4S)-4-Hydroxy-2,3,4,5-tetrahydrodipicolinate + H2O (R10147, EC 4.3.3.7). Catalysed by 4-hydroxy-tetrahydrodipicolinate synthase: dapA (DR71_2046).
4) (2S,4S)-4-Hydroxy-2,3,4,5-tetrahydrodipicolinate <=> 2,3,4,5-Tetrahydrodipicolinate. 2,3,4,5-Tetrahydrodipicolinate + NAD+ + H2O <=> (2S,4S)-4-Hydroxy-2,3,4,5-tetrahydrodipicolinate + NADH + H+ (R04198, EC 1.17.1.8). Catalysed by 4-hydroxy-tetrahydrodipicolinate reductase: dapB (DR71_2044). Alternatively: 2,3,4,5-Tetrahydrodipicolinate + NADP+ + H2O <=> (2S,4S)-4-Hydroxy-2,3,4,5-tetrahydrodipicolinate + NADPH + H+ (R04199, EC 1.17.1.8). Catalysed by 4-hydroxy-tetrahydrodipicolinate reductase: dapB.
5) 2,3,4,5-Tetrahydrodipicolinate <=> LL-2,6-Diaminoheptanedioate. Reaction R07613. No gene is listed for this step.
6) LL-2,6-Diaminoheptanedioate <=> meso-2,6-Diaminoheptanedioate (R02735, EC 5.1.1.7). Catalysed by diaminopimelate epimerase: dapF (DR71_2065).
7) meso-2,6-Diaminoheptanedioate <=> L-Lysine. meso-2,6-Diaminoheptanedioate <=> L-Lysine + CO2 (R00451, EC 4.1.1.20). Catalysed by diaminopimelate decarboxylase: lysA (DR71_1862).

## Reaction sequence 17 (genes listed for only part of it)
1) Phosphoenolpyruvate + D-Erythrose 4-phosphate <=> 2-Dehydro-3-deoxy-D-arabino-heptonate 7-phosphate. Phosphoenolpyruvate + D-Erythrose 4-phosphate + H2O <=> 2-Dehydro-3-deoxy-D-arabino-heptonate 7-phosphate + Orthophosphate (R01826, EC 2.5.1.54). Catalysed by 3-deoxy-7-phosphoheptulonate synthase: DR71_311, DR71_506.
2) 2-Dehydro-3-deoxy-D-arabino-heptonate 7-phosphate <=> 3-Dehydroquinate. 2-Dehydro-3-deoxy-D-arabino-heptonate 7-phosphate <=> 3-Dehydroquinate + Orthophosphate (R03083, EC 4.2.3.4). Catalysed by 3-dehydroquinate synthase: aroB (DR71_2161).
3) 3-Dehydroquinate <=> 3-Dehydroshikimate. 3-Dehydroquinate <=> 3-Dehydroshikimate + H2O (R03084, EC 4.2.1.10). Catalysed by 3-dehydroquinate dehydratase II: aroQ (DR71_2162).
4) 3-Dehydroshikimate <=> Shikimate. Reaction R02413. No gene is listed for this step.
5) Shikimate <=> Shikimate 3-phosphate. ATP + Shikimate <=> ADP + Shikimate 3-phosphate (R02412, EC 2.7.1.71). Catalysed by shikimate kinase: DR71_2160.
6) Shikimate 3-phosphate <=> 5-O-(1-Carboxyvinyl)-3-phosphoshikimate. Phosphoenolpyruvate + Shikimate 3-phosphate <=> Orthophosphate + 5-O-(1-Carboxyvinyl)-3-phosphoshikimate (R03460, EC 2.5.1.19). Catalysed by 3-phosphoshikimate 1-carboxyvinyltransferase: aroA (DR71_1612).
7) 5-O-(1-Carboxyvinyl)-3-phosphoshikimate <=> Chorismate. 5-O-(1-Carboxyvinyl)-3-phosphoshikimate <=> Chorismate + Orthophosphate (R01714, EC 4.2.3.5). Catalysed by chorismate synthase: aroC (DR71_2159).

## Reaction sequence 18
1) Chorismate <=> Anthranilate. Chorismate + Ammonia <=> Anthranilate + Pyruvate + H2O (R00985, EC 4.1.3.27). Catalysed by anthranilate synthase component I: trpE (DR71_228). Alternatively: Chorismate + L-Glutamine <=> Anthranilate + Pyruvate + L-Glutamate (R00986, EC 4.1.3.27). Catalysed by anthranilate synthase component I: trpE.
2) Anthranilate <=> N-(5-Phospho-D-ribosyl)anthranilate. N-(5-Phospho-D-ribosyl)anthranilate + Diphosphate <=> Anthranilate + 5-Phospho-alpha-D-ribose 1-diphosphate (R01073, EC 2.4.2.18). Catalysed by anthranilate phosphoribosyltransferase: trpD (DR71_318).
3) N-(5-Phospho-D-ribosyl)anthranilate <=> 1-(2-Carboxyphenylamino)-1-deoxy-D-ribulose 5-phosphate (R03509, EC 5.3.1.24). Catalysed by phosphoribosyl isomerase A: DR71_232.
4) 1-(2-Carboxyphenylamino)-1-deoxy-D-ribulose 5-phosphate <=> Indoleglycerol phosphate. 1-(2-Carboxyphenylamino)-1-deoxy-D-ribulose 5-phosphate <=> Indoleglycerol phosphate + CO2 + H2O (R03508, EC 4.1.1.48). Catalysed by indole-3-glycerol phosphate synthase: trpC (DR71_226).
5) Indoleglycerol phosphate <=> L-Tryptophan. L-Serine + Indoleglycerol phosphate <=> L-Tryptophan + D-Glyceraldehyde 3-phosphate + H2O (R02722, EC 4.2.1.20). Catalysed by tryptophan synthase alpha chain: trpA (DR71_224); tryptophan synthase beta chain: trpB (DR71_225), trpB (DR71_739).

## Reaction sequence 19 (genes listed for only part of it)
1) D-Glucose 1-phosphate <=> ADP-glucose. ATP + D-Glucose 1-phosphate <=> Diphosphate + ADP-glucose (R00948, EC 2.7.7.27). Catalysed by glucose-1-phosphate adenylyltransferase: glgC (DR71_1821).
2) ADP-glucose <=> Amylose. Reaction R02421. No gene is listed for this step.
3) Amylose <=> Starch (R02110, EC 2.4.1.18). Catalysed by 1,4-alpha-glucan branching enzyme: glgB (DR71_1887).
4) Starch <=> Maltodextrin. Starch + n H2O <=> (n+1) Maltodextrin (R11261, EC 3.2.1.68). Catalysed by isoamylase: glgX (DR71_257).
5) Maltodextrin <=> 1-alpha-D-[(1->4)-alpha-D-Glucosyl](n-1)-alpha-D-glucopyranoside (R01824, EC 5.4.99.15). Catalysed by (1->4)-alpha-D-glucan 1-alpha-D-glucosylmutase: treY (DR71_260).
6) 1-alpha-D-[(1->4)-alpha-D-Glucosyl](n-1)-alpha-D-glucopyranoside <=> alpha,alpha-Trehalose. 1-alpha-D-[(1->4)-alpha-D-Glucosyl](n-1)-alpha-D-glucopyranoside + H2O <=> alpha,alpha-Trehalose + Maltodextrin (R11256, EC 3.2.1.141). Catalysed by maltooligosyltrehalose trehalohydrolase: treZ (DR71_266).

## Reaction sequence 20 (genes listed for only part of it)
1) Ammonia <=> L-Glutamine. ATP + L-Glutamate + Ammonia <=> ADP + Orthophosphate + L-Glutamine (R00253, EC 6.3.1.2). Catalysed by glutamine synthetase: glnA (DR71_344), glnA (DR71_346), glnA (DR71_362).
2) L-Glutamine <=> Carbamoyl phosphate. 2 ATP + L-Glutamine + HCO3- + H2O <=> 2 ADP + Orthophosphate + L-Glutamate + Carbamoyl phosphate (R00575, EC 6.3.5.5). Catalysed by carbamoyl-phosphate synthase large subunit: carB (DR71_2170); carbamoyl-phosphate synthase small subunit: carA (DR71_2169).
3) Carbamoyl phosphate <=> L-Citrulline. Carbamoyl phosphate + L-Ornithine <=> Orthophosphate + L-Citrulline (R01398, EC 2.1.3.3). Catalysed by ornithine carbamoyltransferase: argF (DR71_165).
4) L-Citrulline <=> N-(L-Arginino)succinate. ATP + L-Citrulline + L-Aspartate <=> AMP + Diphosphate + N-(L-Arginino)succinate (R01954, EC 6.3.4.5). Catalysed by argininosuccinate synthase: argG (DR71_163).
5) N-(L-Arginino)succinate <=> L-Arginine. N-(L-Arginino)succinate <=> Fumarate + L-Arginine (R01086, EC 4.3.2.1). Catalysed by argininosuccinate lyase: argH (DR71_162).
6) L-Arginine <=> CO2 + Ammonia. Reaction R13308. No gene is listed for this step.

## Reaction sequence 21
1) Chorismate <=> Prephenate (R01715, EC 5.4.99.5). Catalysed by chorismate mutase: DR71_1553.
2) Prephenate <=> Phenylpyruvate. Prephenate <=> Phenylpyruvate + H2O + CO2 (R01373, EC 4.2.1.51). Catalysed by prephenate dehydratase: DR71_991.
3) Phenylpyruvate <=> L-Phenylalanine. L-Phenylalanine + 2-Oxoglutarate <=> Phenylpyruvate + L-Glutamate (R00694, EC 2.6.1.9). Catalysed by histidinol-phosphate aminotransferase: DR71_1190, hisC, DR71_370.

## Reaction sequence 22 (genes listed for only part of it)
1) Lycopene <=> gamma-Carotene (R05341, EC 5.5.1.19). Catalysed by lycopene beta-cyclase: DR71_19.
2) gamma-Carotene <=> beta-Carotene (R03824, EC 5.5.1.19). Catalysed by lycopene beta-cyclase: DR71_19.
3) beta-Carotene <=> beta-Cryptoxanthin. Reaction R07558. No gene is listed for this step.
4) beta-Cryptoxanthin <=> Zeaxanthin. Reaction R07559. No gene is listed for this step.

## Further reactions
OPC8-CoA <=> trans-2-Enoyl-OPC8-CoA. OPC8-CoA + FAD <=> trans-2-Enoyl-OPC8-CoA + FADH2 (R07888, EC 1.3.3.6). Catalysed by acyl-CoA oxidase: DR71_1321.
OPC6-CoA <=> trans-2-Enoyl-OPC6-CoA. OPC6-CoA + FAD <=> trans-2-Enoyl-OPC6-CoA + FADH2 (R07892, EC 1.3.3.6). Catalysed by acyl-CoA oxidase: DR71_1321.
OPC4-CoA <=> trans-2-Enoyl-OPC4-CoA. OPC4-CoA + FAD <=> trans-2-Enoyl-OPC4-CoA + FADH2 (R07896, EC 1.3.3.6). Catalysed by acyl-CoA oxidase: DR71_1321.
2-Phosphoglycolate <=> Glycolate. 2-Phosphoglycolate + H2O <=> Glycolate + Orthophosphate (R01334, EC 3.1.3.18). Catalysed by phosphoglycolate phosphatase: DR71_371.
Hydrogen peroxide <=> Oxygen. 2 Hydrogen peroxide <=> Oxygen + 2 H2O (R00009, EC 1.11.1.6). Catalysed by catalase: DR71_1262.
Glycine <=> L-Serine. 5,10-Methylenetetrahydrofolate + Glycine + H2O <=> Tetrahydrofolate + L-Serine (R00945, EC 2.1.2.1). Catalysed by glycine hydroxymethyltransferase: glyA1 (DR71_503).
Glycine <=> Ammonia. Glycine + Tetrahydrofolate + NAD+ <=> 5,10-Methylenetetrahydrofolate + Ammonia + CO2 + NADH + H+ (R01221, EC 1.4.1.27). Catalysed by dihydrolipoyl dehydrogenase: lpdA (DR71_1332); glycine cleavage system T protein (aminomethyltransferase): gcvT (DR71_633).
2-Methoxy-6-all-trans-polyprenyl-1,4-benzoquinol <=> 5-Methoxy-2-methyl-3-(all-trans-polyprenyl)benzene-1,4-diol. S-Adenosyl-L-methionine + 2-Methoxy-6-all-trans-polyprenyl-1,4-benzoquinol <=> S-Adenosyl-L-homocysteine + 5-Methoxy-2-methyl-3-(all-trans-polyprenyl)benzene-1,4-diol (R09737, EC 2.1.1.201). Catalysed by demethylmenaquinone methyltransferase / 2-methoxy-6-polyprenyl-1,4-benzoquinol methylase: DR71_1399.
D-Fructose 6-phosphate <=> D-Mannose 6-phosphate. D-Mannose 6-phosphate <=> D-Fructose 6-phosphate (R00772, EC 5.3.1.8). Catalysed by mannose-6-phosphate isomerase: manA (DR71_1594).
D-Mannose 6-phosphate <=> D-Mannose 1-phosphate (R01818, EC 5.4.2.8). Catalysed by phosphomannomutase: DR71_1161, DR71_1591.
D-Mannose 1-phosphate <=> GDP-mannose. GTP + D-Mannose 1-phosphate <=> Diphosphate + GDP-mannose (R00885, EC 2.7.7.13). Catalysed by mannose-1-phosphate guanylyltransferase: DR71_1587.
Anthraniloyl-CoA <=> 2-Methylquinolin-4-ol. Anthraniloyl-CoA + 2 Malonyl-CoA <=> 2-Methylquinolin-4-ol + 3 CO2 + 3 CoA (R12049, EC 2.3.1.-). Catalysed by acyl carrier protein: DR71_381.
Indoleglycerol phosphate <=> Indole. Indoleglycerol phosphate <=> Indole + D-Glyceraldehyde 3-phosphate (R02340, EC 4.2.1.20). Catalysed by tryptophan synthase alpha chain: trpA; tryptophan synthase beta chain: trpB.
L-Methionine <=> S-Adenosyl-L-methionine. Orthophosphate + Diphosphate + S-Adenosyl-L-methionine <=> ATP + L-Methionine + H2O (R00177, EC 2.5.1.6). Catalysed by S-adenosylmethionine synthetase: metK (DR71_2176).
delta-Carotene <=> alpha-Carotene (R06962, EC 5.5.1.19). Catalysed by lycopene beta-cyclase: DR71_19.
Fe-coproporphyrin III <=> Heme. Fe-coproporphyrin III + 2 S-Adenosyl-L-methionine <=> Heme + 2 CO2 + 2 5'-Deoxyadenosine + 2 L-Methionine (R12002, EC 1.3.98.6). Catalysed by AdoMet-dependent heme synthase: DR71_1700.

This pathway is Biosynthesis of secondary metabolites - Corynebacterium sp. ATCC 6931.
KEGG pathway coa01110
Class: Pathway map
